Organism: Saccharomyces cerevisiae S288C
Source: YMDB

Reactions of these enzymes among the pathway's metabolites:
1. PA(10:0/15:1(9Z)) + Hydrogen Ion + Cytidine triphosphate => Pyrophosphate + CDP-DG(10:0/15:1(9Z)); enzyme: Phosphatidate cytidylyltransferase (CDS1), Phosphatidate cytidylyltransferase, mitochondrial (TAM41)
2. CDP-DG(10:0/15:1(9Z)) + Glycerol 3-phosphate => PGP(16:0/16:0) + Hydrogen Ion + Cytidine monophosphate; enzyme: CDP-diacylglycerol--glycerol-3-phosphate 3-phosphatidyltransferase (PGS1)
3. PGP(16:0/16:0) + water => phosphate + PG(16:0/16:0); enzyme: Phosphatidylglycerophosphatase GEP4, mitochondrial (GEP4)
4. PG(16:0/16:0) + CDP-DG(18:1(11Z)/25:0) => Cytidine monophosphate + Hydrogen Ion + CL(10:0/15:1(9Z)/18:1(11Z)/25:0); enzyme: Cardiolipin synthase (CRD1)
5. CL(10:0/15:1(9Z)/18:1(11Z)/25:0) => 1-MLCL(0:0/16:0/16:0/16:0); enzyme: Cld1p (N1P9W4)
6. 2-MLCL(16:0/16:0/16:0/0:0) => CL(10:0/15:1(9Z)/18:1(11Z)/25:0); enzyme: Taz1p (N1NWI7)

Proteins:
Probable 1-acyl-sn-glycerol-3-phosphate acyltransferase (SLC1, YDL052C, P33333); Glycerol-3-phosphate O-acyltransferase 1 (GPT1, YBL011W, P32784); Glycerol-3-phosphate O-acyltransferase 2 (GPT2, YKR067W, P36148); Lysophospholipid acyltransferase (ALE1, YOR175C, Q08548); CDP-diacylglycerol--glycerol-3-phosphate 3-phosphatidyltransferase (PGS1, YCL004W, P25578); Phosphatidate cytidylyltransferase (CDS1, YBR029C, P38221); Cardiolipin synthase (CRD1, YDL142C, Q07560); Lipase 5 (TGL5, YOR081C, Q12043); Lipase 4 (TGL4, YKR089C, P36165); Phosphatidylglycerophosphatase GEP4, mitochondrial (GEP4, YHR100C, P38812); Taz1p (N1NWI7); Cld1p (N1P9W4); Mitochondrial distribution and morphology protein 35 (MDM35, YKL053C-A, O60200); Mitochondrial distribution and morphology protein 10 (MDM10, YAL010C, P18409); Maintenance of mitochondrial morphology protein 1 (MMM1, YLL006W, P41800); Mitochondrial distribution and morphology protein 34 (MDM34, YGL219C, P53083); Phosphatidate cytidylyltransferase, mitochondrial (TAM41, YGR046W, P53230); Protein UPS1, mitochondrial (UPS1, YLR193C, Q05776); Lysophosphatidic acid:oleoyl-CoA acyltransferase 1 (LOA1, YPR139C, Q06508); Mitochondrial distribution and morphology protein 12 (MDM12, YOL009C, Q92328)

Metabolites:
Coenzyme A; Glycerol 3-phosphate; Pyrophosphate; LPA(16:0/0:0); Cytidine triphosphate; Palmityl-CoA; Dihydroxyacetone phosphate; Cytidine monophosphate; NADPH; NADP; hexadec-2-enoyl-CoA; palmitoyl-CoA; hydron; water; phosphate; PA(16:0/16:1(9Z)); CL(10:0/15:1(9Z)/18:1(11Z)/25:0); 1-MLCL(0:0/16:0/16:0/16:0); 2-MLCL(16:0/16:0/16:0/0:0); CDP-DG(10:0/15:1(9Z)); CDP-DG(18:1(11Z)/25:0); PA(10:0/15:1(9Z)); PGP(16:0/16:0); PG(16:0/16:0); Glycerone phosphate

Pathway: Cardiolipin Biosynthesis CL(10:0/15:1(9Z)/18:1(11Z)/25:0) (PW005102)